A KEGG organism pathway
Organism: Neisseria mucosa ATCC 19696 (Prokaryotes > Bacteria > Betaproteobacteria > Neisseria) (part 4 of 6)
Derived from the reference map by orthology, which does not show that the pathway is active here.

Reaction sequence 54 (genes listed for only part of it):
Step 6: From the product of step 3: L-Homoserine <=> O-Phospho-L-homoserine. Reaction R01771 (thrB), as in step 4 of reaction sequence 21.
Step 7: O-Phospho-L-homoserine <=> L-Cystathionine. Reaction R13363. No gene is listed for this step.
Step 8: L-Cystathionine <=> L-Homocysteine. Reaction R01286. No gene is listed for this step.
Step 9: L-Homocysteine <=> L-Methionine. 5-Methyltetrahydropteroyltri-L-glutamate + L-Homocysteine <=> Tetrahydropteroyltri-L-glutamate + L-Methionine (R04405, EC 2.1.1.14). Catalysed by 5-methyltetrahydropteroyltriglutamate--homocysteine methyltransferase: NM96_02975.

Reaction sequence 55 (genes listed for only part of it):
Step 1: D-Glyceraldehyde 3-phosphate + Pyruvate <=> 1-Deoxy-D-xylulose 5-phosphate. Pyruvate + D-Glyceraldehyde 3-phosphate <=> 1-Deoxy-D-xylulose 5-phosphate + CO2 (R05636, EC 2.2.1.7). Catalysed by 1-deoxy-D-xylulose-5-phosphate synthase: NM96_00525.
Step 2: 1-Deoxy-D-xylulose 5-phosphate <=> 2-C-Methyl-D-erythritol 4-phosphate. 2-C-Methyl-D-erythritol 4-phosphate + NADP+ <=> 1-Deoxy-D-xylulose 5-phosphate + NADPH + H+ (R05688, EC 1.1.1.267). Catalysed by 1-deoxy-D-xylulose-5-phosphate reductoisomerase: NM96_10905.
Step 3: 2-C-Methyl-D-erythritol 4-phosphate <=> 4-(Cytidine 5'-diphospho)-2-C-methyl-D-erythritol. 2-C-Methyl-D-erythritol 4-phosphate + CTP <=> 4-(Cytidine 5'-diphospho)-2-C-methyl-D-erythritol + Diphosphate (R05633, EC 2.7.7.60). Catalysed by 2-C-methyl-D-erythritol 4-phosphate cytidylyltransferase: NM96_02935.
Step 4: 4-(Cytidine 5'-diphospho)-2-C-methyl-D-erythritol <=> 2-Phospho-4-(cytidine 5'-diphospho)-2-C-methyl-D-erythritol. 4-(Cytidine 5'-diphospho)-2-C-methyl-D-erythritol + ATP <=> 2-Phospho-4-(cytidine 5'-diphospho)-2-C-methyl-D-erythritol + ADP (R05634, EC 2.7.1.148). Catalysed by 4-diphosphocytidyl-2-C-methyl-D-erythritol kinase: NM96_07390.
Step 5: 2-Phospho-4-(cytidine 5'-diphospho)-2-C-methyl-D-erythritol <=> 2-C-Methyl-D-erythritol 2,4-cyclodiphosphate. 2-Phospho-4-(cytidine 5'-diphospho)-2-C-methyl-D-erythritol <=> 2-C-Methyl-D-erythritol 2,4-cyclodiphosphate + CMP (R05637, EC 4.6.1.12). Catalysed by 2-C-methyl-D-erythritol 2,4-cyclodiphosphate synthase: NM96_03095.
Step 6: 2-C-Methyl-D-erythritol 2,4-cyclodiphosphate <=> 1-Hydroxy-2-methyl-2-butenyl 4-diphosphate. 2-C-Methyl-D-erythritol 2,4-cyclodiphosphate + 2 Reduced ferredoxin <=> 1-Hydroxy-2-methyl-2-butenyl 4-diphosphate + H2O + 2 Oxidized ferredoxin (R08689, EC 1.17.7.1). Catalysed by (E)-4-hydroxy-3-methylbut-2-enyl-diphosphate synthase: ispG (NM96_02360). Alternatively: 1-Hydroxy-2-methyl-2-butenyl 4-diphosphate + H2O + Oxidized flavodoxin <=> 2-C-Methyl-D-erythritol 2,4-cyclodiphosphate + Reduced flavodoxin (R10859, EC 1.17.7.3). Catalysed by (E)-4-hydroxy-3-methylbut-2-enyl-diphosphate synthase: ispG.
Step 7: 1-Hydroxy-2-methyl-2-butenyl 4-diphosphate <=> Isopentenyl diphosphate. 1-Hydroxy-2-methyl-2-butenyl 4-diphosphate + 2 Reduced ferredoxin + 2 H+ <=> Isopentenyl diphosphate + 2 Oxidized ferredoxin + H2O (R05884, EC 1.17.7.4). Catalysed by 4-hydroxy-3-methylbut-2-en-1-yl diphosphate reductase: NM96_00310.
Step 8: Isopentenyl diphosphate <=> Dimethylallyl diphosphate. Reaction R01123. No gene is listed for this step.

Reaction sequence 56 (genes listed for only part of it):
Step 1: Sulfur-carrier protein <=> Adenylyl-[sulfur-carrier protein]. Reaction R07459. No gene is listed for this step.
Step 2: Adenylyl-[sulfur-carrier protein] <=> Thiocarboxy-[sulfur-carrier protein]. Reaction R07461. No gene is listed for this step.
Step 3: New starting compound: Glycine <=> Iminoglycine. Glycine + Oxygen <=> Iminoglycine + Hydrogen peroxide (R07463, EC 1.4.3.19). Catalysed by glycine oxidase: NM96_10205.
Step 4: 1-Deoxy-D-xylulose 5-phosphate + Iminoglycine + Thiocarboxy-[sulfur-carrier protein] <=> 2-[(2R,5Z)-2-Carboxy-4-methylthiazol-5(2H)-ylidene]ethyl phosphate. 1-Deoxy-D-xylulose 5-phosphate + Iminoglycine + Thiocarboxy-[sulfur-carrier protein] <=> 2-[(2R,5Z)-2-Carboxy-4-methylthiazol-5(2H)-ylidene]ethyl phosphate + Sulfur-carrier protein + 2 H2O (R10247, EC 2.8.1.10). Catalysed by thiazole synthase: NM96_10180.
Step 5: 2-[(2R,5Z)-2-Carboxy-4-methylthiazol-5(2H)-ylidene]ethyl phosphate <=> 2-(2-Carboxy-4-methylthiazol-5-yl)ethyl phosphate. Reaction R09977. No gene is listed for this step.
Step 6: New starting compound: Aminoimidazole ribotide <=> 4-Amino-2-methyl-5-(phosphooxymethyl)pyrimidine. Aminoimidazole ribotide + S-Adenosyl-L-methionine <=> 4-Amino-2-methyl-5-(phosphooxymethyl)pyrimidine + 5'-Deoxyadenosine + L-Methionine + Formate + CO (R03472, EC 4.1.99.17). Catalysed by phosphomethylpyrimidine synthase: NM96_13415.
Step 7: 4-Amino-2-methyl-5-(phosphooxymethyl)pyrimidine <=> 4-Amino-5-hydroxymethyl-2-methylpyrimidine diphosphate. ATP + 4-Amino-2-methyl-5-(phosphooxymethyl)pyrimidine <=> ADP + 4-Amino-5-hydroxymethyl-2-methylpyrimidine diphosphate (R04509, EC 2.7.4.7). Catalysed by hydroxymethylpyrimidine/phosphomethylpyrimidine kinase: thiD (NM96_07310).
Step 8: 4-Amino-5-hydroxymethyl-2-methylpyrimidine diphosphate + 2-(2-Carboxy-4-methylthiazol-5-yl)ethyl phosphate <=> Thiamin monophosphate. 4-Amino-5-hydroxymethyl-2-methylpyrimidine diphosphate + 2-(2-Carboxy-4-methylthiazol-5-yl)ethyl phosphate <=> Thiamin monophosphate + Diphosphate + CO2 (R10712, EC 2.5.1.3). Catalysed by thiamine-phosphate pyrophosphorylase: NM96_10190.
Step 9: Thiamin monophosphate <=> Thiamin diphosphate. ATP + Thiamin monophosphate <=> ADP + Thiamin diphosphate (R00617, EC 2.7.4.16). Catalysed by thiamine-monophosphate kinase: thiL (NM96_00965).

Reaction sequence 57 (genes listed for only part of it):
Step 1: D-Erythrose 4-phosphate <=> 4-Phospho-D-erythronate. Reaction R01825. No gene is listed for this step.
Step 2: 4-Phospho-D-erythronate <=> 2-Oxo-3-hydroxy-4-phosphobutanoate. Reaction R04210. No gene is listed for this step.
Step 3: 2-Oxo-3-hydroxy-4-phosphobutanoate <=> O-Phospho-4-hydroxy-L-threonine. O-Phospho-4-hydroxy-L-threonine + 2-Oxoglutarate <=> 2-Oxo-3-hydroxy-4-phosphobutanoate + L-Glutamate (R05085, EC 2.6.1.52). Catalysed by phosphoserine aminotransferase: NM96_07215.
Step 4: O-Phospho-4-hydroxy-L-threonine <=> 2-Amino-3-oxo-4-phosphonooxybutyrate. O-Phospho-4-hydroxy-L-threonine + NAD+ <=> 2-Amino-3-oxo-4-phosphonooxybutyrate + NADH + H+ (R05681, EC 1.1.1.262). Catalysed by 4-hydroxythreonine-4-phosphate dehydrogenase: pdxA (NM96_10855).
Step 5: 2-Amino-3-oxo-4-phosphonooxybutyrate <=> 3-Amino-2-oxopropyl phosphate. 2-Amino-3-oxo-4-phosphonooxybutyrate <=> 3-Amino-2-oxopropyl phosphate + CO2 (R07406, EC 1.1.1.262). Catalysed by 4-hydroxythreonine-4-phosphate dehydrogenase: pdxA.
Step 6: 3-Amino-2-oxopropyl phosphate <=> Pyridoxine phosphate. 3-Amino-2-oxopropyl phosphate + 1-Deoxy-D-xylulose 5-phosphate <=> Pyridoxine phosphate + Orthophosphate + 2 H2O (R05838, EC 2.6.99.2). Catalysed by pyridoxine 5-phosphate synthase: NM96_08440.
Step 7: Pyridoxine phosphate <=> Pyridoxal phosphate. Pyridoxine phosphate + Oxygen <=> Hydrogen peroxide + Pyridoxal phosphate (R00278, EC 1.4.3.5). Catalysed by pyridoxamine 5'-phosphate oxidase: pdxH (NM96_02565).

Reaction sequence 58:
Step 1: Nitrate <=> Nitrite. Nitrite + Acceptor + H2O <=> Nitrate + Reduced acceptor (R00798, EC 1.7.99.-). Catalysed by nitrate reductase / nitrite oxidoreductase, alpha subunit: NM96_08885; nitrate reductase / nitrite oxidoreductase, beta subunit: narH (NM96_08800); nitrate reductase gamma subunit: narI (NM96_08810).
Step 2: Nitrite <=> Nitric oxide. Nitric oxide + H2O + Ferricytochrome c <=> Nitrite + Ferrocytochrome c + H+ (R00783, EC 1.7.2.1). Catalysed by nitrite reductase (NO-forming): nirK (NM96_02370). Alternatively: Nitric oxide + H2O + Oxidized azurin <=> Nitrite + Reduced azurin + H+ (R00785, EC 1.7.2.1). Catalysed by nitrite reductase (NO-forming): nirK.
Step 3: Nitric oxide <=> Nitrous oxide. 2 Nitric oxide + 2 Ferrocytochrome c + 2 H+ <=> Nitrous oxide + 2 Ferricytochrome c + H2O (R00294, EC 1.7.2.5). Catalysed by nitric oxide reductase subunit B: NM96_02375.
Step 4: Nitrous oxide <=> Nitrogen. Nitrogen + 2 Ferricytochrome c + H2O <=> Nitrous oxide + 2 Ferrocytochrome c + 2 H+ (R02804, EC 1.7.2.4). Catalysed by nitrous-oxide reductase: nosZ (NM96_01690).

Reaction sequence 59 (genes listed for only part of it):
Step 1: L-Valine <=> 3-Methyl-2-oxobutanoic acid. Reaction R01214 (NM96_00485), as in step 5 of reaction sequence 5.
Step 2: 3-Methyl-2-oxobutanoic acid <=> 2-Dehydropantoate. 5,10-Methylenetetrahydrofolate + 3-Methyl-2-oxobutanoic acid + H2O <=> Tetrahydrofolate + 2-Dehydropantoate (R01226, EC 2.1.2.11). Catalysed by 3-methyl-2-oxobutanoate hydroxymethyltransferase: panB (NM96_05260).
Step 3: 2-Dehydropantoate <=> (R)-Pantoate. Reaction R02472. No gene is listed for this step.
Step 4: New starting compound: L-Aspartate <=> beta-Alanine. L-Aspartate <=> beta-Alanine + CO2 (R00489, EC 4.1.1.11). Catalysed by aspartate 1-decarboxylase: panD (NM96_08750).
Step 5: (R)-Pantoate + beta-Alanine <=> Pantothenate. ATP + (R)-Pantoate + beta-Alanine <=> AMP + Diphosphate + Pantothenate (R02473, EC 6.3.2.1). Catalysed by pantoate--beta-alanine ligase: NM96_05250.

Reaction sequence 60 (genes listed for only part of it):
Step 1: AMP <=> IMP. Reaction R00181. No gene is listed for this step.
Step 2: IMP <=> Inosine. IMP + H2O <=> Inosine + Orthophosphate (R01126, EC 3.1.3.5, 3.1.3.-). Catalysed by 5'/3'-nucleotidase: NM96_06075; GMP/IMP 5'-nucleotidase: NM96_02905.
Step 3: From the substrate of step 1: AMP <=> Adenosine. AMP + H2O <=> Adenosine + Orthophosphate (R00183, EC 3.1.3.5). Catalysed by 5'/3'-nucleotidase: NM96_06075.
Step 4: Adenosine <=> Inosine. Adenosine + H2O <=> Inosine + Ammonia (R01560, EC 3.5.4.4). Catalysed by purine-nucleoside/S-methyl-5'-thioadenosine phosphorylase / adenosine deaminase: pgeF (NM96_03815).
Step 5: Inosine <=> Hypoxanthine. Inosine + Orthophosphate <=> Hypoxanthine + alpha-D-Ribose 1-phosphate (R01863, EC 2.4.2.1). Catalysed by purine-nucleoside/S-methyl-5'-thioadenosine phosphorylase / adenosine deaminase: pgeF.
Step 6: Hypoxanthine <=> Xanthine. Reaction R01768 or R01769. No gene is listed for this step.
Step 7: Xanthine <=> Urate. Reaction R02103 or R02107. No gene is listed for this step.

Reaction sequence 61 (genes listed for only part of it):
Step 1: Pimeloyl-[acyl-carrier protein] <=> 8-Amino-7-oxononanoate. Reaction R10124. No gene is listed for this step.
Step 2: New starting compound: Pimeloyl-CoA <=> 8-Amino-7-oxononanoate. Reaction R03210. No gene is listed for this step.
Step 3: 8-Amino-7-oxononanoate <=> 7,8-Diaminononanoate. S-Adenosyl-L-methionine + 8-Amino-7-oxononanoate <=> S-Adenosyl-4-methylthio-2-oxobutanoate + 7,8-Diaminononanoate (R03231, EC 2.6.1.62). Catalysed by adenosylmethionine---8-amino-7-oxononanoate aminotransferase: NM96_08355.
Step 4: 7,8-Diaminononanoate <=> Dethiobiotin. ATP + 7,8-Diaminononanoate + CO2 <=> ADP + Orthophosphate + Dethiobiotin (R03182, EC 6.3.3.3). Catalysed by dethiobiotin synthetase: NM96_08350.
Step 5: Dethiobiotin <=> Biotin. Dethiobiotin + Sulfur donor + 2 S-Adenosyl-L-methionine + 2 e- + 2 H+ <=> Biotin + 2 L-Methionine + 2 5'-Deoxyadenosine (R01078, EC 2.8.1.6). Catalysed by biotin synthase: bioB (NM96_05460).

Reaction sequence 62 (genes listed for only part of it):
Step 1: Sulfate <=> Adenylyl sulfate. ATP + Sulfate <=> Diphosphate + Adenylyl sulfate (R00529, EC 2.7.7.4). Catalysed by sulfate adenylyltransferase subunit 1: NM96_02000; sulfate adenylyltransferase subunit 2: NM96_05725.
Step 2: Adenylyl sulfate <=> 3'-Phosphoadenylyl sulfate. Reaction R00509. No gene is listed for this step.
Step 3: 3'-Phosphoadenylyl sulfate <=> Sulfite. Thioredoxin + 3'-Phosphoadenylyl sulfate <=> Thioredoxin disulfide + Sulfite + Adenosine 3',5'-bisphosphate (R02021, EC 1.8.4.8). Catalysed by phosphoadenosine phosphosulfate reductase: NM96_05710.
Step 4: Sulfite <=> Hydrogen sulfide. Hydrogen sulfide + 3 NADP+ + 3 H2O <=> Sulfite + 3 NADPH + 3 H+ (R00858, EC 1.8.1.2). Catalysed by sulfite reductase (NADPH) flavoprotein alpha-component: NM96_06220; sulfite reductase (NADPH) hemoprotein beta-component: NM96_01250.

Reaction sequence 63 (genes listed for only part of it):
Step 1: Pyruvate <=> (R)-2-Methylmalate. Reaction R07399. No gene is listed for this step.
Step 2: (R)-2-Methylmalate <=> 2-Methylmaleate. (R)-2-Methylmalate <=> 2-Methylmaleate + H2O (R03896, EC 4.2.1.35). Catalysed by 3-isopropylmalate/(R)-2-methylmalate dehydratase large subunit: leuC; 3-isopropylmalate/(R)-2-methylmalate dehydratase small subunit: leuD.
Step 3: 2-Methylmaleate <=> D-erythro-3-Methylmalate. 2-Methylmaleate + H2O <=> D-erythro-3-Methylmalate (R03898, EC 4.2.1.35). Catalysed by 3-isopropylmalate/(R)-2-methylmalate dehydratase large subunit: leuC; 3-isopropylmalate/(R)-2-methylmalate dehydratase small subunit: leuD.
Step 4: D-erythro-3-Methylmalate <=> 2-Oxobutanoate. 2-Oxobutanoate + CO2 + NADH + H+ <=> D-erythro-3-Methylmalate + NAD+ (R00994, EC 1.1.1.85). Catalysed by 3-isopropylmalate dehydrogenase: leuB.

Reaction sequence 64 (genes listed for only part of it):
Step 1: L-Methionine <=> S-Adenosyl-L-methionine. Orthophosphate + Diphosphate + S-Adenosyl-L-methionine <=> ATP + L-Methionine + H2O (R00177, EC 2.5.1.6). Catalysed by S-adenosylmethionine synthetase: NM96_08435.
Step 2: S-Adenosyl-L-methionine <=> S-Adenosyl-L-homocysteine. Reaction R10404. No gene is listed for this step.
Step 3: S-Adenosyl-L-homocysteine <=> S-Ribosyl-L-homocysteine. S-Adenosyl-L-homocysteine + H2O <=> S-Ribosyl-L-homocysteine + Adenine (R00194, EC 3.2.2.9). Catalysed by adenosylhomocysteine nucleosidase: NM96_03760.
Step 4: S-Ribosyl-L-homocysteine <=> L-Homocysteine. S-Ribosyl-L-homocysteine <=> (S)-4,5-Dihydroxypentane-2,3-dione + L-Homocysteine (R01291, EC 4.4.1.21). Catalysed by S-ribosylhomocysteine lyase: NM96_07690.
Step 5: L-Homocysteine <=> L-Cystathionine. Reaction R10305. No gene is listed for this step.
Step 6: L-Cystathionine <=> L-Cysteine. Reaction R01001. No gene is listed for this step.

Reaction sequence 65 (genes listed for only part of it):
Step 1: 5-(2-Hydroxyethyl)-4-methylthiazole <=> 4-Methyl-5-(2-phosphooxyethyl)thiazole. Reaction R04448. No gene is listed for this step.
Step 2: New starting compound: 4-Amino-5-hydroxymethyl-2-methylpyrimidine <=> 4-Amino-2-methyl-5-(phosphooxymethyl)pyrimidine. ATP + 4-Amino-5-hydroxymethyl-2-methylpyrimidine <=> ADP + 4-Amino-2-methyl-5-(phosphooxymethyl)pyrimidine (R03471, EC 2.7.1.49). Catalysed by hydroxymethylpyrimidine/phosphomethylpyrimidine kinase: thiD.
Step 3: 4-Amino-2-methyl-5-(phosphooxymethyl)pyrimidine <=> 4-Amino-5-hydroxymethyl-2-methylpyrimidine diphosphate. Reaction R04509 (thiD), as in step 7 of reaction sequence 56.
Step 4: 4-Amino-5-hydroxymethyl-2-methylpyrimidine diphosphate + 4-Methyl-5-(2-phosphooxyethyl)thiazole <=> Thiamin monophosphate. 4-Amino-5-hydroxymethyl-2-methylpyrimidine diphosphate + 4-Methyl-5-(2-phosphooxyethyl)thiazole <=> Diphosphate + Thiamin monophosphate (R03223, EC 2.5.1.3). Catalysed by thiamine-phosphate pyrophosphorylase: NM96_10190.

Reaction sequence 66 (genes listed for only part of it):
Step 1: 3-Phospho-D-glycerate <=> 3-Phosphonooxypyruvate. Reaction R01513. No gene is listed for this step.
Step 2: 3-Phosphonooxypyruvate <=> O-Phospho-L-serine. O-Phospho-L-serine + 2-Oxoglutarate <=> 3-Phosphonooxypyruvate + L-Glutamate (R04173, EC 2.6.1.52). Catalysed by phosphoserine aminotransferase: NM96_07215.
Step 3: O-Phospho-L-serine <=> L-Serine. O-Phospho-L-serine + H2O <=> L-Serine + Orthophosphate (R00582, EC 3.1.3.3). Catalysed by phosphoserine phosphatase: serB (NM96_01035).

Reaction sequence 67 (genes listed for only part of it):
Step 1: Dimethylallyl diphosphate + Isopentenyl diphosphate <=> Geranyl diphosphate. Dimethylallyl diphosphate + Isopentenyl diphosphate <=> Diphosphate + Geranyl diphosphate (R01658, EC 2.5.1.1). Catalysed by farnesyl diphosphate synthase: NM96_11715.
Step 2: Geranyl diphosphate + Isopentenyl diphosphate <=> trans,trans-Farnesyl diphosphate. Geranyl diphosphate + Isopentenyl diphosphate <=> Diphosphate + trans,trans-Farnesyl diphosphate (R02003, EC 2.5.1.10). Catalysed by farnesyl diphosphate synthase: NM96_11715.
Step 3: trans,trans-Farnesyl diphosphate + Isopentenyl diphosphate <=> Geranylgeranyl diphosphate. Reaction R02061. No gene is listed for this step.

Reaction sequence 68 (genes listed for only part of it):
Step 1: L-Arginine <=> Agmatine. Reaction R00566. No gene is listed for this step.
Step 2: Agmatine <=> Putrescine. Reaction R01157. No gene is listed for this step.
Step 3: New starting compound: S-Adenosyl-L-methionine <=> S-Adenosylmethioninamine. S-Adenosyl-L-methionine + H+ <=> S-Adenosylmethioninamine + CO2 (R00178, EC 4.1.1.50). Catalysed by S-adenosylmethionine decarboxylase: speD (NM96_05950).
Step 4: S-Adenosylmethioninamine + Putrescine <=> Spermidine. S-Adenosylmethioninamine + Putrescine <=> 5'-Methylthioadenosine + Spermidine (R01920, EC 2.5.1.16). Catalysed by spermidine synthase: NM96_01260, NM96_03320.

Reaction sequence 69:
Step 1: Starch <=> D-Glucose 1-phosphate. Starch + Orthophosphate <=> Amylose + D-Glucose 1-phosphate (R02111, EC 2.4.1.1). Catalysed by glycogen phosphorylase: NM96_04835; glycogen debranching enzyme: glgX (NM96_04840).
Step 2: D-Glucose 1-phosphate <=> D-Glucose 6-phosphate (R08639, EC 5.4.2.2). Catalysed by phosphomannomutase / phosphoglucomutase: NM96_06210.

Reaction sequence 70 (genes listed for only part of it):
Step 1: GMP <=> Guanosine. GMP + H2O <=> Guanosine + Orthophosphate (R01227, EC 3.1.3.5, 3.1.3.-). Catalysed by 5'/3'-nucleotidase: NM96_06075; GMP/IMP 5'-nucleotidase: NM96_02905.
Step 2: Guanosine <=> Guanine. Guanosine + Orthophosphate <=> Guanine + alpha-D-Ribose 1-phosphate (R02147, EC 2.4.2.1). Catalysed by purine-nucleoside/S-methyl-5'-thioadenosine phosphorylase / adenosine deaminase: pgeF.
Step 3: Guanine <=> Xanthine. Reaction R01676. No gene is listed for this step.
Step 4: Xanthine <=> Urate. Reaction R02103 or R02107. No gene is listed for this step.

Reaction sequence 71 (genes listed for only part of it):
Step 1: Sedoheptulose 7-phosphate <=> D-glycero-alpha-D-manno-Heptose 7-phosphate (R09769, EC 5.3.1.28). Catalysed by D-sedoheptulose 7-phosphate isomerase: NM96_10810.
Step 2: D-glycero-alpha-D-manno-Heptose 7-phosphate <=> D-glycero-alpha-D-manno-Heptose 1,7-bisphosphate. Reaction R09770. No gene is listed for this step.
Step 3: D-glycero-alpha-D-manno-Heptose 1,7-bisphosphate <=> D-glycero-alpha-D-manno-Heptose 1-phosphate. D-glycero-alpha-D-manno-Heptose 1,7-bisphosphate + H2O <=> D-glycero-alpha-D-manno-Heptose 1-phosphate + Orthophosphate (R09771, EC 3.1.3.83). Catalysed by D-glycero-D-manno-heptose 1,7-bisphosphate phosphatase: NM96_00600.
Step 4: D-glycero-alpha-D-manno-Heptose 1-phosphate <=> GDP-D-glycero-alpha-D-manno-heptose. Reaction R09772. No gene is listed for this step.

Further reactions:
* 3-Oxopropanoate <=> 3-Hydroxypropanoate. 3-Hydroxypropanoate + NADP+ <=> 3-Oxopropanoate + NADPH + H+ (R09289, EC 1.1.1.-). Catalysed by 3-hydroxy acid dehydrogenase / malonic semialdehyde reductase: NM96_05990.
* 2-Hydroxymuconate <=> gamma-Oxalocrotonate (R03966, EC 5.3.2.6). Catalysed by 4-oxalocrotonate tautomerase: NM96_06000.
* Acetaldehyde <=> Acetyl-CoA. Acetaldehyde + CoA + NAD+ <=> Acetyl-CoA + NADH + H+ (R00228, EC 1.2.1.10). Catalysed by acetaldehyde dehydrogenase / alcohol dehydrogenase: NM96_12620.
* 2-Hydroxy-5-methyl-cis,cis-muconate <=> 2-Oxo-5-methyl-cis-muconate (R05389, EC 5.3.2.6). Catalysed by 4-oxalocrotonate tautomerase: NM96_06000.
* 2-Oxoglutarate <=> L-Glutamate. L-Glutamate + NADP+ + H2O <=> 2-Oxoglutarate + Ammonia + NADPH + H+ (R00248, EC 1.4.1.4). Catalysed by glutamate dehydrogenase (NADP+): NM96_08530.
* 5'-Methylthioadenosine <=> 5-Methylthio-D-ribose. 5'-Methylthioadenosine + H2O <=> Adenine + 5-Methylthio-D-ribose (R01401, EC 3.2.2.9). Catalysed by adenosylhomocysteine nucleosidase: NM96_03760.
* 5'-Methylthioadenosine <=> S-Methyl-5-thio-D-ribose 1-phosphate. 5'-Methylthioadenosine + Orthophosphate <=> Adenine + S-Methyl-5-thio-D-ribose 1-phosphate (R01402, EC 2.4.2.28). Catalysed by purine-nucleoside/S-methyl-5'-thioadenosine phosphorylase / adenosine deaminase: pgeF.
* 4-Methylthio-2-oxobutanoic acid <=> L-Methionine. 4-Methylthio-2-oxobutanoic acid + L-Glutamate <=> L-Methionine + 2-Oxoglutarate (R07396, EC 2.6.1.57). Catalysed by aromatic-amino-acid transaminase: NM96_00930.
* Geranylgeranyl diphosphate <=> Prephytoene diphosphate. 2 Geranylgeranyl diphosphate <=> Diphosphate + Prephytoene diphosphate (R02065, EC 2.5.1.32). Catalysed by 15-cis-phytoene synthase: hpnD (NM96_03010).
* Prephytoene diphosphate <=> 15-cis-Phytoene. Prephytoene diphosphate <=> Diphosphate + 15-cis-Phytoene (R04218, EC 2.5.1.32). Catalysed by 15-cis-phytoene synthase: hpnD.
* trans-Anhydromevalonate 5-phosphate <=> Isopentenyl phosphate. trans-Anhydromevalonate 5-phosphate <=> Isopentenyl phosphate + CO2 (R12895, EC 4.1.1.126). Catalysed by flavin prenyltransferase: NM96_08465.
* 5-Oxopentanoate <=> Glutarate. 5-Oxopentanoate + NAD+ + H2O <=> Glutarate + NADH + H+ (R02401, EC 1.2.1.20). Catalysed by succinate-semialdehyde dehydrogenase / glutarate-semialdehyde dehydrogenase: NM96_07945.
* L-Lysine <=> D-Lysine (R00460, EC 5.1.1.10). Catalysed by amino-acid racemase: NM96_04120.
* Hydroxypyruvate <=> D-Glycerate. D-Glycerate + NAD+ <=> Hydroxypyruvate + NADH + H+ (R01388, EC 1.1.1.29). Catalysed by glycerate dehydrogenase: NM96_11420.
* 2-Phosphoglycolate <=> Glycolate. 2-Phosphoglycolate + H2O <=> Glycolate + Orthophosphate (R01334, EC 3.1.3.18). Catalysed by phosphoglycolate phosphatase: NM96_08030, NM96_12690.
* Demethylmenaquinol <=> Menaquinol. Demethylmenaquinol + S-Adenosyl-L-methionine <=> Menaquinol + S-Adenosyl-L-homocysteine (R09736, EC 2.1.1.163). Catalysed by demethylmenaquinone methyltransferase / 2-methoxy-6-polyprenyl-1,4-benzoquinol methylase: NM96_04540.
* Coproporphyrin III <=> Fe-coproporphyrin III. Fe-coproporphyrin III + 2 H+ <=> Coproporphyrin III + Fe2+ (R11329, EC 4.99.1.9). Catalysed by protoporphyrin/coproporphyrin ferrochelatase: NM96_01175.
* L-Leucine <=> 4-Methyl-2-oxopentanoate. L-Leucine + 2-Oxoglutarate <=> 4-Methyl-2-oxopentanoate + L-Glutamate (R01090, EC 2.6.1.42). Catalysed by branched-chain amino acid aminotransferase: NM96_00485.
* D-Mannose 6-phosphate <=> D-Mannose 1-phosphate (R01818, EC 5.4.2.8). Catalysed by phosphomannomutase / phosphoglucomutase: NM96_06210.
* Oxaloacetate <=> L-Aspartate. L-Aspartate + 2-Oxoglutarate <=> Oxaloacetate + L-Glutamate (R00355, EC 2.6.1.1). Catalysed by aspartate aminotransferase: NM96_09765.
* Pyruvate <=> L-Alanine. L-Alanine + 2-Oxoglutarate <=> Pyruvate + L-Glutamate (R00258, EC 2.6.1.2). Catalysed by alanine-synthesizing transaminase: NM96_03150.
* Anthraniloyl-CoA <=> 2-Methylquinolin-4-ol. Anthraniloyl-CoA + 2 Malonyl-CoA <=> 2-Methylquinolin-4-ol + 3 CO2 + 3 CoA (R12049, EC 2.3.1.-). Catalysed by acyl carrier protein: NM96_12095.
* Indoleglycerol phosphate <=> Indole. Indoleglycerol phosphate <=> Indole + D-Glyceraldehyde 3-phosphate (R02340, EC 4.2.1.20). Catalysed by tryptophan synthase alpha chain: NM96_01705; tryptophan synthase beta chain: trpB.
* 5,10-Methylenetetrahydrofolate <=> 5-Methyltetrahydrofolate. 5-Methyltetrahydrofolate + NAD+ <=> 5,10-Methylenetetrahydrofolate + NADH + H+ (R07168, EC 1.5.1.54). Catalysed by methylenetetrahydrofolate reductase (NADH): NM96_02980.
* Thiamin monophosphate <=> Thiamine. Thiamin monophosphate + H2O <=> Thiamine + Orthophosphate (R02135, EC 3.1.3.100). Catalysed by ribosome biogenesis GTPase / thiamine phosphate phosphatase: rsgA (NM96_11095).
* UDP-N-acetyl-alpha-D-glucosamine <=> UDP-2-acetamido-4-dehydro-2,6-dideoxyglucose. UDP-N-acetyl-alpha-D-glucosamine <=> UDP-2-acetamido-4-dehydro-2,6-dideoxyglucose + H2O (R10266, EC 4.2.1.135). Catalysed by UDP-N-acetylglucosamine 4,6-dehydratase: NM96_12940.
* 2-trans,6-trans-Farnesal <=> Farnesoic acid. 2-trans,6-trans-Farnesal + NAD+ + H2O <=> Farnesoic acid + NADH + H+ (R08146, EC 1.2.1.3). Catalysed by aldehyde dehydrogenase (NAD+): NM96_00780.
* Amylose <=> Starch (R02110, EC 2.4.1.18). Catalysed by 1,4-alpha-glucan branching enzyme: NM96_05775.
* L-Threonine <=> 2-Oxobutanoate. L-Threonine <=> 2-Oxobutanoate + Ammonia (R00996, EC 4.3.1.19). Catalysed by threonine dehydratase: ilvA (NM96_03830).
* 7,8-Dihydroneopterin 3'-triphosphate <=> 6-Pyruvoyltetrahydropterin. 7,8-Dihydroneopterin 3'-triphosphate <=> 6-Pyruvoyltetrahydropterin + Triphosphate (R04286, EC 4.2.3.12). Catalysed by 6-pyruvoyltetrahydropterin/6-carboxytetrahydropterin synthase: queD.
* Ammonia <=> L-Glutamine. ATP + L-Glutamate + Ammonia <=> ADP + Orthophosphate + L-Glutamine (R00253, EC 6.3.1.2). Catalysed by glutamine synthetase: glnA (NM96_08195).
* (2R)-3-Sulfolactate <=> 3-Sulfopyruvate. (2R)-3-Sulfolactate + NAD+ <=> 3-Sulfopyruvate + NADH + H+ (R07136, EC 1.1.1.37). Catalysed by malate dehydrogenase: NM96_05755.
* Reduced FMN <=> FMN. Reduced FMN + NAD+ <=> FMN + NADH + H+ (R05705, EC 1.5.1.36). Catalysed by flavin reductase (NADH): hpaC (NM96_07675).
* L-Serine <=> Pyruvate. L-Serine <=> Pyruvate + Ammonia (R00220, EC 4.3.1.17, 4.3.1.19). Catalysed by L-serine dehydratase: NM96_10610; threonine dehydratase: ilvA.
* 3-Aminopropanal <=> beta-Alanine. 3-Aminopropanal + NAD+ + H2O <=> beta-Alanine + NADH + H+ (R00904, EC 1.2.1.3). Catalysed by aldehyde dehydrogenase (NAD+): NM96_00780.
* 8-Amino-7-(carboxyamino)nonanoate <=> Dethiobiotin. 8-Amino-7-(carboxyamino)nonanoate + ATP <=> Dethiobiotin + ADP + Orthophosphate (R12934, EC 6.3.3.3). Catalysed by dethiobiotin synthetase: NM96_08350.
* CDP-4-dehydro-6-deoxy-D-glucose <=> CDP-4-dehydro-3,6-dideoxy-D-glucose. CDP-4-dehydro-3,6-dideoxy-D-glucose + NAD+ + H2O <=> CDP-4-dehydro-6-deoxy-D-glucose + NADH + H+ (R03391, EC 1.17.1.1). Catalysed by CDP-4-dehydro-6-deoxyglucose reductase, E3: NM96_04170.
* CDP-4-dehydro-6-deoxy-D-glucose <=> CDP-4-dehydro-3,6-dideoxy-D-glucose. CDP-4-dehydro-3,6-dideoxy-D-glucose + NADP+ + H2O <=> CDP-4-dehydro-6-deoxy-D-glucose + NADPH + H+ (R03392, EC 1.17.1.1). Catalysed by CDP-4-dehydro-6-deoxyglucose reductase, E3: NM96_04170.
* UDP-N-acetyl-alpha-D-glucosamine <=> UDP-N-acetyl-2-amino-2-deoxy-D-glucuronate. UDP-N-acetyl-alpha-D-glucosamine + 2 NAD+ + H2O <=> UDP-N-acetyl-2-amino-2-deoxy-D-glucuronate + 2 NADH + 2 H+ (R00421, EC 1.1.1.136). Catalysed by UDP-N-acetyl-D-glucosamine dehydrogenase: NM96_12990.
* UDP-N-acetyl-2-amino-2-deoxy-D-glucuronate <=> UDP-2-acetamido-2-deoxy-alpha-D-ribo-hex-3-uluronate. UDP-N-acetyl-2-amino-2-deoxy-D-glucuronate + NAD+ <=> UDP-2-acetamido-2-deoxy-alpha-D-ribo-hex-3-uluronate + NADH + H+ (R10140, EC 1.1.1.335). Catalysed by UDP-N-acetyl-2-amino-2-deoxyglucuronate dehydrogenase: NM96_12900.
* S-Adenosyl-L-methionine <=> S-Adenosyl-L-homocysteine. S-Adenosyl-L-methionine + DNA cytosine <=> S-Adenosyl-L-homocysteine + 5-Methylcytosine in DNA (R04858, EC 2.1.1.37). Catalysed by DNA (cytosine-5)-methyltransferase 1: NM96_01460.
* 1D-myo-Inositol 3-phosphate <=> myo-Inositol. 1D-myo-Inositol 3-phosphate + H2O <=> myo-Inositol + Orthophosphate (R01187, EC 3.1.3.25). Catalysed by myo-inositol-1(or 4)-monophosphatase: NM96_00120, NM96_01970.
* N4-Acetylaminobutanal <=> 4-Acetamidobutanoate. N4-Acetylaminobutanal + NAD+ + H2O <=> 4-Acetamidobutanoate + NADH + H+ (R05050, EC 1.2.1.3). Catalysed by aldehyde dehydrogenase (NAD+): NM96_00780.
* gamma-L-Glutamylputrescine <=> gamma-Glutamyl-gamma-aminobutyraldehyde. gamma-L-Glutamylputrescine + H2O + Oxygen <=> gamma-Glutamyl-gamma-aminobutyraldehyde + Ammonia + Hydrogen peroxide (R07415, EC 1.4.3.-). Catalysed by gamma-glutamylputrescine oxidase: NM96_05570.
* (S)-Malate <=> Pyruvate + CO2. (S)-Malate + NADP+ <=> Pyruvate + CO2 + NADPH + H+ (R00216, EC 1.1.1.40). Catalysed by malate dehydrogenase (oxaloacetate-decarboxylating)(NADP+): NM96_08940.
* D-Galactose <=> alpha-D-Galactose (R10619, EC 5.1.3.3). Catalysed by aldose 1-epimerase: NM96_02555.
* 1-Acyl-sn-glycerol 3-phosphate <=> Phosphatidate. Phosphatidate + CoA <=> 1-Acyl-sn-glycerol 3-phosphate + Acyl-CoA (R02241, EC 2.3.1.51). Catalysed by 1-acyl-sn-glycerol-3-phosphate acyltransferase: NM96_00595, NM96_07900, NM96_08070.
* 2,5-Dioxopentanoate <=> 2-Oxoglutarate. 2,5-Dioxopentanoate + NADP+ + H2O <=> 2-Oxoglutarate + NADPH + H+ (R00264, EC 1.2.1.3). Catalysed by aldehyde dehydrogenase (NAD+): NM96_00780.
* (S)-1-Pyrroline-5-carboxylate <=> L-Proline. L-Proline + NAD+ <=> (S)-1-Pyrroline-5-carboxylate + NADH + H+ (R01248, EC 1.5.1.2). Catalysed by pyrroline-5-carboxylate reductase: NM96_11915.
* 3-(Methylthio)propanoyl-CoA <=> 3-(Methylthio)acryloyl-CoA. 3-(Methylthio)propanoyl-CoA + Acceptor <=> 3-(Methylthio)acryloyl-CoA + Reduced acceptor (R11130, EC 1.3.99.41). Catalysed by 3-(methylsulfanyl)propanoyl-CoA dehydrogenase: NM96_11105.

The pathway described above: Metabolic pathways - Neisseria mucosa ATCC 19696
KEGG pathway nmj01100
